BILE ACID SYNTHESIS in an organism or community that the file does not name
Subsystem of reduced_model_S4 (LewisLabUCSD/iCHO3K), a genome-scale metabolic model of an organism or community that the file does not name. It holds 71 reactions and 48 genes.

reaction | equation | compartment | EC | gene rule | PMID
r0301: GMP synthase | atp c10h12n5o13p3 + ammonium + xanthosine 5'-phosphate -> amp c10h12n5o7p + 2 H+ + diphosphate + gmp c10h12n5o8p | cytosol | - | Gmps | -
r0630: Choloyl-CoA:glycine N-choloyltransferase | choloyl-coa(4-) + taurine c2h7no3s <-> CoA + taurocholic acid c26h45no7s | cytosol | 2.3.1.65 | Baat | -
CH25H: Cholesterol 25-Hydroxylase | o2 + H+ + NADPH + chsterol c -> h2o + NADP+ + 25-hydroxycholesterol | endoplasmic reticulum | - | Ch25h | -
r0672: Cholest-5-ene-3beta,7alpha-diol:NAD+ 3-oxidoreductase Bile acid biosynthesis EC:1.1.1.181 | NADP+ + 25-hydroxycholesterol <-> H+ + NADPH + 7alpha-hydroxycholest-4-en-3-one | endoplasmic reticulum | - | Hsd3b7 | -
P4508B11r: sterol 12-alpha-hydroxylase | o2 + H+ + NADPH + 7alpha-hydroxycholest-4-en-3-one -> h2o + NADP+ + 7alpha,12alpha-dihydroxycholest-4-en-3-one | endoplasmic reticulum | 1.14.13.95 | LOC100770995 | -
r1025: Active transport | h2o [endoplasmic reticulum] + atp c10h12n5o13p3 [endoplasmic reticulum] + 7alpha,12alpha-dihydroxycholest-4-en-3-one [endoplasmic reticulum] -> H+ [endoplasmic reticulum] + adp c10h12n5o10p2 [endoplasmic reticulum] + phosphate [endoplasmic reticulum] + 7alpha,12alpha-dihydroxycholest-4-en-3-one [cytosol] | several | - | - | -
AKR1D2: aldo-keto reductase family 1, member D1 (delta 4-3-ketosteroid-5-beta-reductase) | H+ + NADPH + 7alpha,12alpha-dihydroxycholest-4-en-3-one -> NADP+ + 7alpha,12alpha-dihydroxy-5beta-cholestan-3-one | cytosol | 1.3.99.6 | Akr1d1 | -
AKR1C42: aldo-keto reductase family 1, member C4 (chlordecone reductase; 3-alpha hydroxysteroid dehydrogenase, type I; dihydrodiol dehydrogenase 4) | H+ + NADH + 7alpha,12alpha-dihydroxy-5beta-cholestan-3-one -> NAD+ + 3alpha,7alpha,12alpha-trihydroxy-5beta-cholestane | cytosol | 1.1.1.50 | LOC100770100 | -
GapFill-R04807 | H+ + o2 + NADPH + 3alpha,7alpha,12alpha-trihydroxy-5beta-cholestane <-> h2o + NADP+ + 5beta-Cholestane-3alpha,7alpha,12alpha,26-tetrol | cytosol | - | LOC100751584 | -
RE2625C: RE2625 | NAD+ + 5beta-Cholestane-3alpha,7alpha,12alpha,26-tetrol <-> H+ + NADH + (25R)-3alpha,7alpha,12alpha-trihydroxy-5beta-cholestan-26-al | cytosol | - | - | -
RE3346C: Aldehyde Dehydrogenase (NAD+) | 2 H+ + NADH + 3alpha,7alpha,12alpha-trihydroxy-5beta-cholestanoate <-> h2o + NAD+ + (25R)-3alpha,7alpha,12alpha-trihydroxy-5beta-cholestan-26-al | cytosol | - | Aldh9a1 or LOC100757371 | -
HMR_1635: Alpha-Methylacyl Coenzyme A Racemase | (25r)-3alpha,7alpha,12alpha-trihydroxy-5beta-cholestan-26-oyl coenzyme a -> (25s)-3alpha,7alpha,12alpha-trihydroxy-5beta-cholestan-26-oyl coenzyme a | mitochondrion | - | LOC100758278 | -
HMR_1637: Acyl Coenzyme A Oxidase | o2 + (25s)-3alpha,7alpha,12alpha-trihydroxy-5beta-cholestan-26-oyl coenzyme a -> hydrogen peroxide + 3alpha,7alpha,12alpha-trihydroxy-5beta-cholest-24-enoyl coenzyme a | mitochondrion | - | Acox3 or Acox1 | -
HMR_1653: Propanoyl Coenzyme A C-Acyltransferase | CoA + 3a,7a,12a-trihydroxy-5b-24-oxocholestanoyl coenzyme a -> propanoyl-coa + choloyl-coa(4-) | mitochondrion | - | LOC100754813 or Scp2 or Myo5b | -
RE1834M: RE1834 | h2o + choloyl-coa(4-) <-> CoA + H+ + cholate c | mitochondrion | - | LOC100772859 or Acot7 | -
RE2649M: RE2649 | h2o + propanoyl-coa -> CoA + H+ + propionate (n-c3:0) | mitochondrion | - | LOC100753522 or Acot7 | -
HMR_1738: Cholest-5-Ene-3Beta, 7Alpha-Diol 3Beta-Dehydrogenase | NAD+ + 7-alpha,24(s)-dihydroxycholesterol -> H+ + NADH + 7alpha,24-dihydroxycholest-4-en-3-one | cytosol | - | Hsd3b7 | -
HMR_1739: 7Alpha-Hydroxycholest-4-En-3-One 12Alpha-Hydroxylase | H+ + o2 + NADPH + 7alpha,24-dihydroxycholest-4-en-3-one -> h2o + NADP+ + 4-cholesten-7',12',24-triol-3-one | cytosol | - | LOC100770995 | -
HMR_1740: Delta4-3-Oxosteroid 5Beta-Reductase | H+ + NADPH + 4-cholesten-7',12',24-triol-3-one -> NADP+ + 7alpha,24-Dihydroxy-5beta-cholestan-3-one | cytosol | - | Akr1d1 | -
HMR_1742: 3Alpha-Hydroxysteroid 3-Dehydrogenase (Si-Specific) | H+ + NADPH + 7alpha,24-Dihydroxy-5beta-cholestan-3-one -> NADP+ + 5beta-cholestan-3alpha,7alpha,12alpha,24(s)-tetrol | cytosol | - | LOC100770100 | -
HMR_1743: 3Alpha-Hydroxysteroid 3-Dehydrogenase (Si-Specific) | H+ + NADPH + 7alpha,24-Dihydroxy-5beta-cholestan-3-one -> NADP+ + 5beta-cholestane-3alpha,7alpha,24-triol | cytosol | - | LOC100770100 | -
HMR_1746: Cholestanetriol 26-Monooxygenase | 5 H+ + 3 o2 + 6 reduced + 5beta-cholestan-3alpha,7alpha,12alpha,24(s)-tetrol -> 4 h2o + 6 oxidized + 5beta-cholestan-3alpha,7alpha,12alpha,24(s),27-pentol | mitochondrion | - | LOC100751584 | -
HMR_1748: Cholestanetriol 26-Monooxygenase | 5 H+ + 3 o2 + 6 reduced + 5beta-cholestan-3alpha,7alpha,12alpha,24(s),27-pentol -> 4 h2o + 6 oxidized + 3alpha,7alpha,12alpha,24-tetrahydroxy-5beta-cholestan-26-al | mitochondrion | - | LOC100751584 | -
HMR_1750: Cholestanetriol 26-Monooxygenase | 5 H+ + 3 o2 + 6 reduced + 3alpha,7alpha,12alpha,24-tetrahydroxy-5beta-cholestan-26-al -> 4 h2o + 6 oxidized + tetrahca | mitochondrion | - | LOC100751584 | -
RE1804M | 5 H+ [cytosol] + 3 o2 [cytosol] + 3alpha,7alpha,26-trihydroxy-5beta-cholestane [mitochondrion] + 6 reduced [cytosol] <-> 4 h2o [mitochondrion] + 6 oxidized [mitochondrion] + 3alpha,7alpha-dihydroxy-5beta-cholestan-26-al [mitochondrion] | several | - | LOC100751584 | -
RE2625M | 5 H+ [cytosol] + 3 o2 [cytosol] + 6 reduced [cytosol] + 5beta-Cholestane-3alpha,7alpha,12alpha,26-tetrol [mitochondrion] <-> 4 h2o [mitochondrion] + 6 oxidized [mitochondrion] + (25R)-3alpha,7alpha,12alpha-trihydroxy-5beta-cholestan-26-al [mitochondrion] | several | - | LOC100751584 | -
RE2626M | 5 H+ + 3 o2 + 6 reduced + (25R)-3alpha,7alpha,12alpha-trihydroxy-5beta-cholestan-26-al <-> 4 h2o + 3alpha,7alpha,12alpha-trihydroxy-5beta-cholestanoate + 6 oxidized | mitochondrion | - | LOC100751584 | -
P45027A13m: 5-beta-cholestane-3-alpha,7-alpha,12-alpha-triol 27-hydroxylase | h2o + NADP+ + 3alpha,7alpha,12alpha-trihydroxy-5beta-cholestan-26-al <-> 2 H+ + NADPH + 3alpha,7alpha,12alpha-trihydroxy-5beta-cholestanoate | mitochondrion | 1.14.13.15 | LOC100751584 and Fdx1 and Fdxr | -
RE3346M: Aldehyde Dehydrogenase (NAD+) | 2 H+ + NADH + 3alpha,7alpha,12alpha-trihydroxy-5beta-cholestanoate -> h2o + NAD+ + (25R)-3alpha,7alpha,12alpha-trihydroxy-5beta-cholestan-26-al | mitochondrion | - | Aldh2 or Aldh1b1 or Aldh7a1 | -
RE1807M: RE1807 | h2o + NADP+ + 3alpha,7alpha-dihydroxy-5beta-cholestan-26-al <-> 2 H+ + NADPH + 3alpha,7alpha-dihydroxy-5beta-cholestanate | mitochondrion | - | LOC100751584 and Fdx1 and Fdxr | -
HMR_1747: Cholestanetriol 26-Monooxygenase | 5 H+ + 3 o2 + 6 reduced + 5beta-cholestane-3alpha,7alpha,24-triol -> 4 h2o + 6 oxidized + 5beta-cholestane-3alpha,7alpha,24,26-tetrol | mitochondrion | - | LOC100751584 | -
HMR_1749: Cholestanetriol 26-Monooxygenase | 5 H+ + 3 o2 + 6 reduced + 5beta-cholestane-3alpha,7alpha,24,26-tetrol -> 4 h2o + 6 oxidized + 3alpha,7alpha,24-trihydroxy-5beta-cholestan-26-al | mitochondrion | - | LOC100751584 | -
HMR_1751: Cholestanetriol 26-Monooxygenase | 5 H+ + 3 o2 + 6 reduced + 3alpha,7alpha,24-trihydroxy-5beta-cholestan-26-al -> 4 h2o + 6 oxidized + 3,7,24thca | mitochondrion | - | LOC100751584 | -
HMR_1754: Cholate Coenzyme A Ligase | atp c10h12n5o13p3 + CoA + tetrahca -> amp c10h12n5o7p + diphosphate + h2o + 25(r)tetrahca coenzyme a | cytosol | - | Slc27a5 or Slc27a2 | -
HMR_1756: Cholate Coenzyme A Ligase | atp c10h12n5o13p3 + H+ + CoA + hydroxide ion ho + 3,7,24thca -> amp c10h12n5o7p + diphosphate + h2o + 3,7,24thca coenzyme a | cytosol | - | Slc27a5 or Slc27a2 | -
HMR_1760: Alpha-Methylacyl Coenzyme A Racemase | 25(r)tetrahca coenzyme a -> 3alpha,7alpha,12alpha,24-tetrahydroxy-5beta-cholestanoyl-coa | peroxisome | - | LOC100758278 | -
r0743: hydroxysteroid (17-beta) dehydrogenase 4 | NAD+ + 3alpha,7alpha,12alpha,24-tetrahydroxy-5beta-cholestanoyl-coa -> H+ + NADH + 3alpha,7alpha,12alpha-trihydroxy-5beta-24-oxocholestanoyl-coa | peroxisome | - | Hsd17b4 | -
SCPx: peroxisomal thiolase 2 | CoA + 3alpha,7alpha,12alpha-trihydroxy-5beta-24-oxocholestanoyl-coa -> choloyl-coa(4-) + propanoyl-coa | peroxisome | 2.3.1.176 | Scp2 | -
BAAT2x: bile acid Coenzyme A: amino acid N-acyltransferase | taurine c2h7no3s + choloyl-coa(4-) -> CoA + taurocholic acid c26h45no7s | peroxisome | 2.3.1.65 | Baat | -
r0698: Propanoyl Coenzyme A:Acetyl Coenzyme A C-Acyltransferase Bile Acid Biosynthesis | 4 H+ + chenodeoxycholoyl coenzyme a + propanoyl-coa -> h2o + CoA + 3alpha,7alpha-dihydroxy-5beta-cholestanoyl-coa | peroxisome | - | (Acaa2 and Hadhb) or (Hadhb and LOC100754813) | -
AMACR2p: alpha-methylacyl-CoA oxidase | 0.5 o2 + 3alpha,7alpha-dihydroxy-5beta-cholestanoyl-coa -> h2o + 3alpha,7alpha-dihydroxy-5beta-cholest-24-enoyl-coa | peroxisome | - | Acox2 or LOC100758278 | -
HMR_1706: 3Alpha, 7Alpha, 12Alpha-Trihydroxy-5Beta-Cholest-24-Enoyl Coenzyme A Hydratase | h2o + 3alpha,7alpha-dihydroxy-5beta-cholest-24-enoyl-coa -> 3alpha,7alpha,24-trihydroxy-5beta-cholestanoyl-coa | peroxisome | - | Hsd17b4 | -
HSD17B412x: Hydroxysteroid (17-Beta) Dehydrogenase 4 | o2 + 2 H+ + 2 NADPH + 3alpha,7alpha,24-trihydroxy-5beta-cholestanoyl-coa -> 3 h2o + 2 NADP+ + 3alpha,7alpha-dihydroxy-5beta-cholest-24-enoyl-coa | peroxisome | - | Hsd17b4 | -
HSD17B42x: hydroxysteroid (17-beta) dehydrogenase 4 | h2o + NADP+ + 3alpha,7alpha-dihydroxy-5beta-cholest-24-enoyl-coa -> H+ + NADPH + 3alpha,7alpha-dihydroxy-5beta-24-oxocholestanoyl-coa | peroxisome | - | Hsd17b4 | -
SCP2x: peroxisomal thiolase 2 | CoA + 3alpha,7alpha-dihydroxy-5beta-24-oxocholestanoyl-coa -> chenodeoxycholoyl coenzyme a + propanoyl-coa | peroxisome | - | Scp2 | -
BAAT5x: bile acid Coenzyme A: amino acid N-acyltransferase | taurine c2h7no3s + chenodeoxycholoyl coenzyme a <-> CoA + taurochenodeoxycholate | peroxisome | 2.3.1.65 | Baat | -
HMR_1708: 3Alpha, 7Alpha, 12Alpha-Trihydroxy-5Beta-Cholest-24-Enoyl Coenzyme A Hydratase | NAD+ + 3alpha,7alpha,24-trihydroxy-5beta-cholestanoyl-coa -> H+ + NADH + 3alpha,7alpha-dihydroxy-24-oxo-5beta-cholestanoyl coenzyme a | peroxisome | - | Hsd17b4 | -
HMR_1710: Propanoyl Coenzyme A C-Acyltransferase | CoA + 3alpha,7alpha-dihydroxy-24-oxo-5beta-cholestanoyl coenzyme a -> chenodeoxycholoyl coenzyme a + propanoyl-coa | peroxisome | - | LOC100754813 or Scp2 or Myo5b | -
HMR_1703: Alpha-Methylacyl Coenzyme A Racemase | 3alpha,7alpha-dihydroxy-5beta-cholestanoyl-coa <-> 25(s)dhca coenzyme a | peroxisome | - | LOC100758278 | -
HMR_1704: 3Alpha, 7Alpha, 12Alpha-Trihydroxy-5Beta-Cholestanoyl Coenzyme A 24-Hydroxylase | o2 + 25(s)dhca coenzyme a -> hydrogen peroxide + 3alpha,7alpha-dihydroxy-5beta-cholest-24-enoyl-coa | peroxisome | - | Acox2 | -
RE1836X: Propionyl Coenzyme A C2-Trimethyltridecanoyltransferase | o2 + CoA + 3alpha,7alpha-dihydroxy-5beta-cholestanoyl-coa -> h2o + chenodeoxycholoyl coenzyme a + propanoyl-coa | peroxisome | - | Scp2 | -
HMR_1761: Alpha-Methylacyl Coenzyme A Racemase | 3,7,24thca coenzyme a -> 3alpha,7alpha,24-trihydroxy-5beta-cholestanoyl-coa | peroxisome | - | LOC100758278 | -
P45027A12m: 5-beta-cholestane-3-alpha,7-alpha,12-alpha-triol 27-hydroxylase | NADP+ + 5beta-Cholestane-3alpha,7alpha,12alpha,26-tetrol -> H+ + NADPH + 3alpha,7alpha,12alpha-trihydroxy-5beta-cholestan-26-al | mitochondrion | - | LOC100751584 and Fdx1 and Fdxr | -
P45027A14m: 5-beta-cytochrome P450, family 27, subfamily A, polypeptide 1 | H+ + o2 + NADPH + 3alpha,7alpha-dihydroxy-5beta-cholestane -> h2o + NADP+ + 3alpha,7alpha,26-trihydroxy-5beta-cholestane | mitochondrion | 1.14.13.15 | LOC100751584 and Fdx1 and Fdxr | -
P45046A1r: cytochrome P450, family 46, subfamily A, polypeptide 1 | o2 + H+ + NADPH + chsterol c -> h2o + NADP+ + 24-hydroxycholesterol | endoplasmic reticulum | 1.14.13.98 | LOC100769865 and Por | -
P45039A1r: oxysterol 7-alpha-hydroxylase | o2 + H+ + NADPH + 24-hydroxycholesterol -> h2o + NADP+ + 7-alpha,24(s)-dihydroxycholesterol | endoplasmic reticulum | 1.14.13.99 | LOC100759356 and Por | -
r0739: alcohol dehydrogenase Bile acid biosynthesis EC:1.1.1.1 | NAD+ + 3alpha,7alpha,26-trihydroxy-5beta-cholestane <-> H+ + NADH + 3alpha,7alpha-dihydroxy-5beta-cholestan-26-al | cytosol | - | LOC100767061 or Adh7 or Adh5 | -
r0688: 3Alpha, 7Alpha-Dihydroxy-5Beta-Cholestan-26-Al:NAD+ Oxidoreductase Bile Acid Biosynthesis | h2o + NAD+ + 3alpha,7alpha-dihydroxy-5beta-cholestan-26-al <-> 2 H+ + NADH + 3alpha,7alpha-dihydroxy-5beta-cholestanate | cytosol | - | LOC100757658 or Aldh2 or Aldh1b1 or Aldh9a1 or Aldh7a1 | -
RE1796M: RE1796 | NAD+ + 20-hydroxycholesterol <-> H+ + NADH + 7alpha-hydroxycholest-4-en-3-one | mitochondrion | - | LOC100770922 | -
RE1810M: RE1810 | 2 NADP+ + 3alpha,7alpha-dihydroxy-5beta-cholestane <-> 2 H+ + 2 NADPH + 7alpha-hydroxycholest-4-en-3-one | mitochondrion | - | - | -
RE1835C: RE1835 | h2o + chenodeoxycholoyl coenzyme a -> H+ + CoA + chenodeoxycholate | cytosol | 3.1.2.27 | Acot6 or LOC100753824 or Baat | -
7KLITCHOLc: Formation of 7-Ketolithocholate | H+ + o2 + NADPH + chenodeoxycholate -> 2 h2o + NADP+ + 7-ketolithocholate | cytosol | - | Hsd17b10 | -
RE1845C: RE1845 | taurine c2h7no3s + chenodeoxycholoyl coenzyme a <-> CoA + taurochenodeoxycholate | cytosol | 2.3.1.65 | Baat | -
RE2649C: Palmitoyl Coenzyme A Hydrolase | h2o + propanoyl-coa <-> H+ + CoA + propionate (n-c3:0) | cytosol | - | LOC100753259 or LOC100753824 or Acot7 or Baat or LOC100756541 or Them5 or Them4 or LOC100772859 or LOC100773433 or LOC118238884 | -
VLCS2p: Very-long-chain-fatty-acid-CoA ligase | CoA + atp c10h12n5o13p3 + 3alpha,7alpha-dihydroxy-5beta-cholestanate -> diphosphate + amp c10h12n5o7p + 3alpha,7alpha-dihydroxy-5beta-cholestanoyl-coa | peroxisome | 6.2.1.7 | Slc27a2 | -
VLCSp: Very-long-chain-fatty-acid-CoA ligase | CoA + atp c10h12n5o13p3 + 3alpha,7alpha,12alpha-trihydroxy-5beta-cholestanoate -> diphosphate + amp c10h12n5o7p + 3alpha,7alpha,12alpha-trihydroxy-5beta-cholestanoyl-coa | peroxisome | 6.2.1.7 | Slc27a2 | -
AMACRp: alpha-methylacyl-CoA racemase | 3alpha,7alpha,12alpha-trihydroxy-5beta-cholestanoyl-coa -> 3alpha,7alpha,12alpha-trihydroxy-5beta-cholestanoyl-coa(s) | peroxisome | - | LOC100758278 | -
ACOX2x: acyl-Coenzyme A oxidase 2, branched chain | o2 + FADH2 + 3alpha,7alpha,12alpha-trihydroxy-5beta-cholestanoyl-coa(s) -> 2 h2o + FAD + 3alpha,7alpha,12alpha-trihydroxy-5beta-cholest-24-enoyl-coa | peroxisome | - | Acox2 | -
r0744: (24R,25R)-3alpha,7alpha,12alpha,24-tetrahydroxy-5beta-cholestanoyl- CoA hydro-lyase | h2o + 3alpha,7alpha,12alpha-trihydroxy-5beta-cholest-24-enoyl-coa -> 3alpha,7alpha,12alpha,24-tetrahydroxy-5beta-cholestanoyl-coa | peroxisome | - | Hsd17b4 | -
HSD17B4x: hydroxysteroid (17-beta) dehydrogenase 4 | h2o + NADP+ + 3alpha,7alpha,12alpha-trihydroxy-5beta-cholest-24-enoyl-coa -> H+ + NADPH + 3alpha,7alpha,12alpha-trihydroxy-5beta-24-oxocholestanoyl-coa | peroxisome | - | Hsd17b4 | -
r0706: acyl-Coenzyme A dehydrogenase family, member 9 Bile acid biosynthesis EC:1.3.3.6 | o2 + 3alpha,7alpha,12alpha-trihydroxy-5beta-cholestanoyl-coa -> hydrogen peroxide + 3alpha,7alpha,12alpha-trihydroxy-5beta-cholest-24-enoyl-coa | peroxisome | - | Acad9 | -